One subsystem of Model Exported from COBRA Toolbox (emilpaulitz/PCM), a genome-scale metabolic model of an organism or community that the file does not name: 6 reactions and 2 genes.

1. ent-copalyl-diphosphate lyase, EC 5.5.1.13
   3 H+, proton + Geranylgeranyl_diphosphate + 28.708 prot_Q38802 -> ent-Copalyl diphosphate  (chloroplast)
   Genes: At4g02780
   Rhea 14841, 14842; KEGG R02068; MetaNetX MNXR107295
   Note: Imported from aragem model, gpr from Uniprot

2. ent-copalyl-diphosphate diphosphate-lyase, EC 4.2.3.19
   ent-Copalyl diphosphate + 1140.23 prot_Q9SAK2 -> Diphosphate, Pyrophosphate + 3 H+, proton + ent-Kaurene  (chloroplast)
   Genes: At1g79460
   Rhea 22220, 22221; KEGG R05092; MetaNetX MNXR109314
   Note: Imported from aragem model, gpr from Uniprot

3. 9alpha-copalyl-diphosphate lyase (decyclizing), EC 5.5.1.14
   3 H+, proton + Geranylgeranyl_diphosphate + 0.446751 prot_standard -> 9alpha-Copalyl diphosphate  (chloroplast)
   Rhea 25524, 25525; KEGG R06312; MetaNetX MNXR110132
   Note: Imported from aragem model, gpr from Uniprot

4. 9alpha-copalyl-diphosphate diphosphate-lyase (9beta-pimara-7,15-diene-forming), EC 4.2.3.35
   9alpha-Copalyl diphosphate + 0.446751 prot_standard -> Diphosphate, Pyrophosphate + 3 H+, proton + 9beta-Pimara-7,15-diene  (chloroplast)
   Rhea 25560, 25561; KEGG R09117; MetaNetX MNXR112557
   Note: Imported from aragem model, gpr from Uniprot

5. ent-copalyl-diphosphate diphosphate-lyase [ent-sandaracopimara-8(14),15-diene-forming], EC 4.2.3.29
   ent-Copalyl diphosphate + 0.446751 prot_standard -> Diphosphate, Pyrophosphate + 3 H+, proton + (+)-Sandaracopimaradiene  (chloroplast)
   Rhea 25536, 25537; KEGG R09120; MetaNetX MNXR112560
   Note: Imported from aragem model, gpr from Uniprot

6. ent-copalyl-diphosphate diphosphate-lyase (cyclizing, ent-isokaurene-forming), EC 4.2.3.103
   ent-Copalyl diphosphate + 0.446751 prot_standard -> Diphosphate, Pyrophosphate + 3 H+, proton + ent-Isokaurene  (chloroplast)
   Rhea 25759, 25760; KEGG R09903; MetaNetX MNXR113300
   Note: Imported from aragem model, gpr from Uniprot

Genes: At4g02780, At1g79460

Subsystem: Diterpenoid biosynthesis